Cardiolipin Biosynthesis CL(i-13:0/i-12:0/i-14:0/i-17:0) (SMP0057039, PW057960)

Organism: Homo sapiens
Category: Disease

Summary:
Cardiolipin (CL) is an important component of the inner mitochondrial membrane where it constitutes about 20% of the total lipid composition. It is essential for the optimal function of numerous enzymes that are involved in mitochondrial energy metabolism. (Wikipedia) Cardiolipin biosynthesis occurs mainly in the mitochondria, but there also exists an alternative synthesis route for CDP-diacylglycerol that takes place in the endoplasmic reticulum. This second route may supplement this pathway. All membrane-localized enzymes are coloured dark green in the image. First, dihydroxyacetone phosphate (or glycerone phosphate) from glycolysis is used by the cytosolic enzyme glycerol-3-phosphate dehydrogenase [NAD(+)] to synthesize sn-glycerol 3-phosphate. Second, the mitochondrial outer membrane enzyme glycerol-3-phosphate acyltransferase esterifies an acyl-group to the sn-1 position of sn-glycerol 3-phosphate to form 1-acyl-sn-glycerol 3-phosphate (lysophosphatidic acid or LPA). Third, the enzyme 1-acyl-sn-glycerol-3-phosphate acyltransferase converts LPA into phosphatidic acid (PA or 1,2-diacyl-sn-glycerol 3-phosphate) by esterifying an acyl-group to the sn-2 position of the glycerol backbone. PA is then transferred to the inner mitochondrial membrane to continue cardiolipin synthesis. Fourth, magnesium-dependent phosphatidate cytidylyltransferase catalyzes the conversion of PA into CDP-diacylglycerol. Fifth, CDP-diacylglycerol--glycerol-3-phosphate 3-phosphatidyltransferase synthesizes phosphatidylglycerophosphate (PGP). Sixth, phosphatidylglycerophosphatase and protein-tyrosine phosphatase dephosphorylates PGP to form phosphatidylglycerol (PG). Last, cardiolipin synthase catalyzes the synthesis of cardiolipin by transferring a phosphatidyl group from a second CDP-diacylglycerol to PG. It requires a divalent metal cation cofactor. Newly synthesized cardiolipins undergo remodeling, a process carried out by the enzyme tafazzin. A mutated tafazzin gene disrupts this post-synthetic remodeling and causes Barth syndrome (BTHS), an X-linked human disease (PMID: 16973164). BTHS patients seem to lack acyl specificity and consequently, many potential cardiolipin species can exist (PMID: 16226238).

Proteins:
Phosphatidate cytidylyltransferase 2 (CDS2, O95674); Cardiolipin synthase (CRLS1, Q9UJA2); CDP-diacylglycerol--glycerol-3-phosphate 3-phosphatidyltransferase, mitochondrial (PGS1, Q32NB8); Glycerol-3-phosphate acyltransferase 1, mitochondrial (GPAM, Q9HCL2); Glycerol-3-phosphate dehydrogenase [NAD(+)], cytoplasmic (GPD1, P21695); Phosphatidylglycerophosphatase and protein-tyrosine phosphatase 1 (PTPMT1, Q8WUK0); 1-acyl-sn-glycerol-3-phosphate acyltransferase epsilon (AGPAT5, Q9NUQ2)

Metabolites:
CDP-DG(i-13:0/i-12:0); CDP-DG(i-14:0/i-17:0); CL(i-13:0/i-12:0/i-14:0/i-17:0); Coenzyme A; Cytidine monophosphate; Cytidine triphosphate; Dihydroxyacetone phosphate; Glycerol 3-phosphate; Hydrogen Ion; Isododecanoyl-CoA; Isotridecanoyl-CoA; LPA(i-13:0/0:0); NAD; NADH; PA(i-13:0/i-12:0); PG(i-13:0/i-12:0); PGP(i-13:0/i-12:0); Phosphate; Pyrophosphate; Water

Reactions and transport:
1. NADH + Dihydroxyacetone phosphate + Hydrogen Ion => NAD + Glycerol 3-phosphate; catalysed by Glycerol-3-phosphate dehydrogenase [NAD(+)], cytoplasmic (GPD1)
2. Isotridecanoyl-CoA + Glycerol 3-phosphate => Coenzyme A + LPA(i-13:0/0:0); catalysed by Glycerol-3-phosphate acyltransferase 1, mitochondrial (GPAM)
3. LPA(i-13:0/0:0) + Isododecanoyl-CoA => Coenzyme A + PA(i-13:0/i-12:0); catalysed by 1-acyl-sn-glycerol-3-phosphate acyltransferase epsilon (AGPAT5)
4. Cytidine triphosphate + PA(i-13:0/i-12:0) => CDP-DG(i-13:0/i-12:0) + Pyrophosphate; catalysed by Phosphatidate cytidylyltransferase 2 (CDS2); EC 2.7.7.41
5. CDP-DG(i-13:0/i-12:0) + Glycerol 3-phosphate => Cytidine monophosphate + PGP(i-13:0/i-12:0); catalysed by CDP-diacylglycerol--glycerol-3-phosphate 3-phosphatidyltransferase, mitochondrial (PGS1); EC 2.7.8.5
6. Water + PGP(i-13:0/i-12:0) => PG(i-13:0/i-12:0) + Phosphate; catalysed by Phosphatidylglycerophosphatase and protein-tyrosine phosphatase 1 (PTPMT1)
7. CDP-DG(i-14:0/i-17:0) + PG(i-13:0/i-12:0) => CL(i-13:0/i-12:0/i-14:0/i-17:0) + Cytidine monophosphate; catalysed by Cardiolipin synthase (CRLS1)

Linked pathways:
Glycolysis via Dihydroxyacetone phosphate

References:
PMID 16678169, PMID 21173190, PMID 22409430, PMID 18238778, PMID 16460752, PMID 24549054, PMID 7772607, PMID 14702039, PMID 17974005